One subsystem of AGORA2 Streptococcus agalactiae LADL 05 108a, a genome-scale metabolic model of Streptococcus agalactiae LADL 05 108a, version 2.01: 455 reactions and 106 genes (part 2 of 3).

154. beta-glucuronidase reaction product export Deaminated Amiodarone (M5)
   Deaminated Amiodarone (M5) [cytosol] => Deaminated Amiodarone (M5) [extracellular space]

155. diacetyl transport out via proton antiport
   Diacetyl [cytosol] + H+ [extracellular space] => Diacetyl [extracellular space] + H+ [cytosol]

156. M-diaminopimelic acid ABC transport
   meso-2,6-Diaminoheptanedioate [extracellular space] + ATP [cytosol] + H2O [cytosol] => meso-2,6-Diaminoheptanedioate [cytosol] + ADP [cytosol] + H+ [cytosol] + phosphate [cytosol]

157. transport of D-Glucuronate Diclofenac Acyl Glucuronide
   Diclofenac Acyl Glucuronide [extracellular space] => Diclofenac Acyl Glucuronide [cytosol]
   Genes: 1266067.3.610_58.peg

158. beta-glucuronidase reaction product export Diclofenac
   Diclofenac [cytosol] => Diclofenac [extracellular space]

159. transport of D-Glucuronate Di-N-Desethylamiodarone Glucuronide Conjugate (DDEA_Glc)
   Di-N-Desethylamiodarone Glucuronide Conjugate (DDEA_Glc) [extracellular space] => Di-N-Desethylamiodarone Glucuronide Conjugate (DDEA_Glc) [cytosol]
   Genes: 1266067.3.610_58.peg

160. beta-glucuronidase reaction product export Di-N-Desethylamiodarone (DDEA)
   Di-N-Desethylamiodarone (DDEA) [cytosol] => Di-N-Desethylamiodarone (DDEA) [extracellular space]

161. transport of D-Glucuronate Desmethylastemozole Glucuronide
   Desmethylastemozole Glucuronide [extracellular space] => Desmethylastemozole Glucuronide [cytosol]
   Genes: 1266067.3.610_58.peg

162. beta-glucuronidase reaction product export Desmethylastemizole
   Desmethylastemizole [cytosol] => Desmethylastemizole [extracellular space]

163. transport of D-Glucuronate Digoxin 16-Glucuronide
   Digoxin 16-Glucuronide [extracellular space] => Digoxin 16-Glucuronide [cytosol]
   Genes: 1266067.3.610_58.peg

164. beta-glucuronidase reaction product export Digoxin
   Digoxin [cytosol] => Digoxin [extracellular space]

165. transport of D-Glucuronate Deleobuvir Glucuronide
   Deleobuvir Glucuronide [extracellular space] => Deleobuvir Glucuronide [cytosol]
   Genes: 1266067.3.610_58.peg

166. beta-glucuronidase reaction product export Deleobuvir
   Deleobuvir [cytosol] => Deleobuvir [extracellular space]

167. beta-glucuronidase reaction product export 5-O-Desmethyl Donepezil
   5-O-Desmethyl Donepezil [cytosol] => 5-O-Desmethyl Donepezil [extracellular space]

168. beta-glucuronidase reaction product export 6-O-Desmethyldonepezil
   6-O-Desmethyldonepezil [cytosol] => 6-O-Desmethyldonepezil [extracellular space]

169. transport of D-Glucuronate Donepezil Metabolite M11
   Donepezil Metabolite M11 [extracellular space] => Donepezil Metabolite M11 [cytosol]
   Genes: 1266067.3.610_58.peg

170. transport of D-Glucuronate Donepezil Metabolite M12
   Donepezil Metabolite M12 [extracellular space] => Donepezil Metabolite M12 [cytosol]
   Genes: 1266067.3.610_58.peg

171. transport of D-Glucuronate Donepezil Metabolite M13
   Donepezil Metabolite M13 [extracellular space] => Donepezil Metabolite M13 [cytosol]
   Genes: 1266067.3.610_58.peg

172. transport of D-Glucuronate Donepezil Metabolite M14
   Donepezil Metabolite M14 [extracellular space] => Donepezil Metabolite M14 [cytosol]
   Genes: 1266067.3.610_58.peg

173. beta-glucuronidase reaction product export Donepezil Metabolite M9
   Donepezil Metabolite M9 [cytosol] => Donepezil Metabolite M9 [extracellular space]

174. transport of D-Glucuronate Etravarine Dihydroxylated Glucuronide
   Etravarine Dihydroxylated Glucuronide [extracellular space] => Etravarine Dihydroxylated Glucuronide [cytosol]
   Genes: 1266067.3.610_58.peg

175. beta-glucuronidase reaction product export Etravarine Dihydroxylated (M4  M5  M6)
   Etravarine Dihydroxylated (M4, M5, M6) [cytosol] => Etravarine Dihydroxylated (M4, M5, M6) [extracellular space]

176. transport of D-Glucuronate Dihydroxyvoriconazole Glucuronide
   Dihydroxyvoriconazole Glucuronide [extracellular space] => Dihydroxyvoriconazole Glucuronide [cytosol]
   Genes: 1266067.3.610_58.peg

177. beta-glucuronidase reaction product export Dihydroxyvoriconazole
   Dihydroxyvoriconazole [cytosol] => Dihydroxyvoriconazole [extracellular space]

178. Deoxyribose transport via ABC system
   ATP [cytosol] + 2-deoxy-D-ribose [extracellular space] + H2O [cytosol] => ADP [cytosol] + 2-deoxy-D-ribose [cytosol] + H+ [cytosol] + phosphate [cytosol]
   Genes: QZ37_RS01425 and unknown gene and QZ37_RS01420 and QZ37_RS01430

179. transport of D-Glucuronate Dextrorphan O-Glucuronide
   Dextrorphan O-Glucuronide [extracellular space] => Dextrorphan O-Glucuronide [cytosol]
   Genes: 1266067.3.610_58.peg

180. beta-glucuronidase reaction product export Dextrorphan
   Dextrorphan [cytosol] => Dextrorphan [extracellular space]

181. D-Lactate Transport via Proton Symport
   H+ [extracellular space] + D-lactate [extracellular space] <=> H+ [cytosol] + D-lactate [cytosol]

182. transport of D-Glucuronate Efavirenz Glucuronide
   Efavirenz Glucuronide [extracellular space] => Efavirenz Glucuronide [cytosol]
   Genes: 1266067.3.610_58.peg

183. beta-glucuronidase reaction product export Efavirenz
   Efavirenz [cytosol] => Efavirenz [extracellular space]

184. transport of D-Glucuronate Eltrombopag Glucuronide (M2)
   Eltrombopag Glucuronide (M2) [extracellular space] => Eltrombopag Glucuronide (M2) [cytosol]
   Genes: 1266067.3.610_58.peg

185. transport of D-Glucuronate Eltrombopag M3 (Glucuronide Conjugate)
   Eltrombopag M3 (Glucuronide Conjugate) [extracellular space] => Eltrombopag M3 (Glucuronide Conjugate) [cytosol]
   Genes: 1266067.3.610_58.peg

186. transport of D-Glucuronate Eltrombopag M4 (Glucuronide Conjugate)
   Eltrombopag M4 (Glucuronide Conjugate) [extracellular space] => Eltrombopag M4 (Glucuronide Conjugate) [cytosol]
   Genes: 1266067.3.610_58.peg

187. beta-glucuronidase reaction product export Eltrombopag
   Eltrombopag [cytosol] => Eltrombopag [extracellular space]

188. beta-glucuronidase reaction product export estradiol
   Estradiol c [cytosol] => Estradiol c [extracellular space]

189. Transport of estradiol-17-glucuronide
   17beta-estradiol 3-glucosiduronic acid [extracellular space] => 17beta-estradiol 3-glucosiduronic acid [cytosol]
   Genes: 1266067.3.610_58.peg

190. beta-glucuronidase reaction product export estriol
   Estriol c [cytosol] => Estriol c [extracellular space]

191. beta-glucuronidase reaction product export estrone
   Estrone cytosol [cytosol] => Estrone cytosol [extracellular space]

192. Transport of Estrone-3-glucuronide
   estrone 3-glucosiduronic acid [extracellular space] => estrone 3-glucosiduronic acid [cytosol]
   Genes: 1266067.3.610_58.peg

193. ethanol reversible transport via proton symport
   Ethanol [extracellular space] + H+ [extracellular space] <=> Ethanol [cytosol] + H+ [cytosol]

194. transport of D-Glucuronate Ezetimibe Glucuronide
   Ezetimibe Glucuronide [extracellular space] => Ezetimibe Glucuronide [cytosol]
   Genes: 1266067.3.610_58.peg

195. beta-glucuronidase reaction product export Ezetimibe
   Ezetimibe [cytosol] => Ezetimibe [extracellular space]

196. iron (II) transport via ABC system
   ATP [cytosol] + Fe2+ [extracellular space] + H2O [cytosol] => ADP [cytosol] + Fe2+ [cytosol] + H+ [cytosol] + phosphate [cytosol]

197. iron (III) transport via ABC system, EC 3.6.3.30
   ATP [cytosol] + Fe3+ [extracellular space] + H2O [cytosol] => ADP [cytosol] + Fe3+ [cytosol] + H+ [cytosol] + phosphate [cytosol]

198. Ferrichrome transport via ABC module
   ATP [cytosol] + Ferrichrome [extracellular space] + H2O [cytosol] => ADP [cytosol] + Ferrichrome [cytosol] + H+ [cytosol] + phosphate [cytosol]
   Genes: unknown genes and QZ37_RS04410) or (unknown gene and (QZ37_RS04420 or QZ37_RS05875) and unknown genes

199. iron (III) dicitrate transport via ABC system
   ATP [cytosol] + 2 Citrate [extracellular space] + Fe3+ [extracellular space] + H2O [cytosol] => ADP [cytosol] + 2 Citrate [cytosol] + Fe3+ [cytosol] + H+ [cytosol] + phosphate [cytosol]
   Genes: QZ37_RS04425

200. Folate Transport via Proton Symport
   Folate [extracellular space] + H+ [extracellular space] <=> Folate [cytosol] + H+ [cytosol]

201. formate transport via diffusion
   Formate [extracellular space] <=> Formate [cytosol]

202. D-fructose transport via PEP:Pyr PTS
   D-Fructose [extracellular space] + Phosphoenolpyruvate [cytosol] => D-Fructose 1-phosphate [cytosol] + Pyruvate [cytosol]
   Genes: QZ37_RS05630 and QZ37_RS05630 and QZ37_RS05630 and unknown gene and QZ37_RS03630

203. transport of D-Glucuronate fluvstatin-glucuronide
   fluvstatin-glucuronide [extracellular space] => fluvstatin-glucuronide [cytosol]
   Genes: 1266067.3.610_58.peg

204. transport of D-Glucuronate des-isopropyl-dihydro-fluvastatin-tetranor-glucuronide
   des-isopropyl-dihydro-fluvastatin-tetranor-glucuronide [extracellular space] => des-isopropyl-dihydro-fluvastatin-tetranor-glucuronide [cytosol]
   Genes: 1266067.3.610_58.peg

205. beta-glucuronidase reaction product export des-isopropyl-dihydro-fluvastatin-tetranor
   des-isopropyl-dihydro-fluvastatin-tetranor [cytosol] => des-isopropyl-dihydro-fluvastatin-tetranor [extracellular space]

206. beta-glucuronidase reaction product export fluvastatin
   fluvastatin [cytosol] => fluvastatin [extracellular space]

207. Galactitol transport via PEP:Pyr PTS
   galactitol [extracellular space] + Phosphoenolpyruvate [cytosol] => Galactitol 1-phosphate [cytosol] + Pyruvate [cytosol]
   Genes: QZ37_RS03630 and (QZ37_RS02125 or QZ37_RS02140 or QZ37_RS07765) and unknown gene and QZ37_RS02135 and (QZ37_RS02120 or QZ37_RS02145)

208. D-galactose transport via ABC system, EC 3.6.3.17
   ATP [cytosol] + D-Galactose [extracellular space] + H2O [cytosol] => ADP [cytosol] + D-Galactose [cytosol] + H+ [cytosol] + phosphate [cytosol]

209. D-glucosamine transport via PEP:Pyr PTS
   D-Glucosamine [extracellular space] + Phosphoenolpyruvate [cytosol] => D-Glucosamine 6-phosphate [cytosol] + Pyruvate [cytosol]
   Genes: unknown gene and QZ37_RS03630

210. gbbtn[c] ABC transport
   ATP [cytosol] + gamma-butyrobetaine [extracellular space] + H2O [cytosol] => ADP [cytosol] + gamma-butyrobetaine [cytosol] + H+ [cytosol] + phosphate [cytosol]
   Genes: QZ37_RS07730 and QZ37_RS07725 and QZ37_RS07725

211. Glycoaldehydye reversible transport
   glycolaldehyde [extracellular space] <=> glycolaldehyde [cytosol]

212. transport of D-Glucuronate glucuronide-conjugate of 3-methoxy-acetaminophen
   glucuronide-conjugate of 3-methoxy-acetaminophen [extracellular space] => glucuronide-conjugate of 3-methoxy-acetaminophen [cytosol]
   Genes: 1266067.3.610_58.peg

213. glucuronate transport in via proton symport
   D-glucuronate [extracellular space] + H+ [extracellular space] <=> D-glucuronate [cytosol] + H+ [cytosol]

214. D-glucose transport via ABC system, EC 3.6.3.17
   ATP [cytosol] + D-glucose [extracellular space] + H2O [cytosol] => ADP [cytosol] + D-glucose [cytosol] + H+ [cytosol] + phosphate [cytosol]
   Genes: (QZ37_RS02165 and unknown genes or QZ37_RS08110

215. D-glucose transport via PEP:Pyr PTS
   D-glucose [extracellular space] + Phosphoenolpyruvate [cytosol] => D-Glucose 6-phosphate [cytosol] + Pyruvate [cytosol]
   Genes: unknown genes and QZ37_RS03630 and unknown gene) or (QZ37_RS08290 and QZ37_RS08290)

216. L-glutamine transport via ABC system, EC 3.6.3.21
   ATP [cytosol] + L-glutamine [extracellular space] + H2O [cytosol] => ADP [cytosol] + L-glutamine [cytosol] + H+ [cytosol] + phosphate [cytosol]
   Genes: QZ37_RS06210 and QZ37_RS06205 and QZ37_RS06205

217. transport of D-Glucuronate Galantamine Glucuronide
   Galantamine Glucuronide [extracellular space] => Galantamine Glucuronide [cytosol]
   Genes: 1266067.3.610_58.peg

218. beta-glucuronidase reaction product export Galantamine
   Galantamine [cytosol] => Galantamine [extracellular space]

219. L-glutamate transport via proton symport, reversible
   L-glutamate [extracellular space] + H+ [extracellular space] <=> L-glutamate [cytosol] + H+ [cytosol]

220. Glycyl-L-asparagine transport via ABC system
   ATP [cytosol] + Glycyl-L-asparagine [extracellular space] + H2O [cytosol] => ADP [cytosol] + Glycyl-L-asparagine [cytosol] + H+ [cytosol] + phosphate [cytosol]
   Genes: QZ37_RS01600 or (QZ37_RS06430 or QZ37_RS01590) or (QZ37_RS01595 or QZ37_RS06425) or QZ37_RS01580

221. Glycyl-L-aspartate transport via ABC system
   ATP [cytosol] + Glycyl-L-aspartate [extracellular space] + H2O [cytosol] => ADP [cytosol] + Glycyl-L-aspartate [cytosol] + H+ [cytosol] + phosphate [cytosol]
   Genes: QZ37_RS01600 or (QZ37_RS01590 or QZ37_RS06430) or (QZ37_RS06425 or QZ37_RS01595) or QZ37_RS01580

222. Glycine betaine transport via ABC system
   ATP [cytosol] + glycine betaine [extracellular space] + H2O [cytosol] => ADP [cytosol] + glycine betaine [cytosol] + H+ [cytosol] + phosphate [cytosol]
   Genes: (QZ37_RS07725 and QZ37_RS07730 and QZ37_RS07725) or QZ37_RS08815 or QZ37_RS07730

223. Glycine betaine transport via proton symport, reversible
   glycine betaine [extracellular space] + H+ [extracellular space] <=> glycine betaine [cytosol] + H+ [cytosol]
   Genes: QZ37_RS04920

224. glycerol-3-phosphate transport in via proton symport irreversible
   Glycerol 3-phosphate [extracellular space] + H+ [extracellular space] => Glycerol 3-phosphate [cytosol] + H+ [cytosol]
   Genes: QZ37_RS06090

225. Gly-Cys ABC transporter
   ATP [cytosol] + Gly-Cys [extracellular space] + H2O [cytosol] => ADP [cytosol] + Gly-Cys [cytosol] + H+ [cytosol] + phosphate [cytosol]
   Genes: QZ37_RS01600 or (QZ37_RS06430 or QZ37_RS01590) or (QZ37_RS06425 or QZ37_RS01595) or QZ37_RS01580

226. Glycerol Transport via Channel
   Glycerol [cytosol] <=> Glycerol [extracellular space]
   Genes: QZ37_RS07025 or QZ37_RS00205

227. Glycyl-L-glutamine transport via ABC system
   ATP [cytosol] + Glycyl-L-glutamine [extracellular space] + H2O [cytosol] => ADP [cytosol] + Glycyl-L-glutamine [cytosol] + H+ [cytosol] + phosphate [cytosol]
   Genes: QZ37_RS01600 or (QZ37_RS01590 or QZ37_RS06430) or (QZ37_RS06425 or QZ37_RS01595) or QZ37_RS01580

228. Glycyl-L-glutamate transport via ABC system
   ATP [cytosol] + Glycyl-L-glutamate [extracellular space] + H2O [cytosol] => ADP [cytosol] + Glycyl-L-glutamate [cytosol] + H+ [cytosol] + phosphate [cytosol]
   Genes: QZ37_RS01600 or (QZ37_RS01590 or QZ37_RS06430) or (QZ37_RS06425 or QZ37_RS01595) or QZ37_RS01580

229. Transport of Glycylleucine by the Apical Pept1 Amino Acid Transporters
   Glycylleucine [extracellular space] + H+ [extracellular space] => Glycylleucine [cytosol] + H+ [cytosol]
   Genes: QZ37_RS01600 or (QZ37_RS06430 or QZ37_RS01590) or (QZ37_RS06425 or QZ37_RS01595) or QZ37_RS01580

230. Glycyl-L-methionine transport via ABC system
   ATP [cytosol] + Glycyl-L-methionine [extracellular space] + H2O [cytosol] => ADP [cytosol] + Glycyl-L-methionine [cytosol] + H+ [cytosol] + phosphate [cytosol]
   Genes: QZ37_RS01600 or (QZ37_RS01590 or QZ37_RS06430) or (QZ37_RS01595 or QZ37_RS06425) or QZ37_RS01580

231. Glycyl-L-phenylalanine transport via ABC system
   ATP [cytosol] + Glycylphenylalanine [extracellular space] + H2O [cytosol] => ADP [cytosol] + Glycylphenylalanine [cytosol] + H+ [cytosol] + phosphate [cytosol]
   Genes: QZ37_RS01600 or (QZ37_RS06430 or QZ37_RS01590) or (QZ37_RS01595 or QZ37_RS06425) or QZ37_RS01580

232. Glycyl-L-proline transport via ABC system
   ATP [cytosol] + Glycylproline [extracellular space] + H2O [cytosol] => ADP [cytosol] + Glycylproline [cytosol] + H+ [cytosol] + phosphate [cytosol]
   Genes: QZ37_RS01600 or (QZ37_RS01590 or QZ37_RS06430) or (QZ37_RS06425 or QZ37_RS01595) or QZ37_RS01580

233. Glycyl-L-tyrosine transport via ABC system
   ATP [cytosol] + Glycyl-L-tyrosine [extracellular space] + H2O [cytosol] => ADP [cytosol] + Glycyl-L-tyrosine [cytosol] + H+ [cytosol] + phosphate [cytosol]
   Genes: QZ37_RS01600 or (QZ37_RS06430 or QZ37_RS01590) or (QZ37_RS01595 or QZ37_RS06425) or QZ37_RS01580

234. transport of D-Glucuronate Gemfibrozil 1-O-Beta-Glucuronide
   Gemfibrozil 1-O-Beta-Glucuronide [extracellular space] => Gemfibrozil 1-O-Beta-Glucuronide [cytosol]
   Genes: 1266067.3.610_58.peg

235. transport of D-Glucuronate M3 Glucuronide
   M3 Glucuronide [extracellular space] => M3 Glucuronide [cytosol]
   Genes: 1266067.3.610_58.peg

236. beta-glucuronidase reaction product export Gemfibrozil M3 (Benzoic Acid Metabolite)
   Gemfibrozil M3 (Benzoic Acid Metabolite) [cytosol] => Gemfibrozil M3 (Benzoic Acid Metabolite) [extracellular space]

237. transport of D-Glucuronate M2 Glucuronide
   M2 Glucuronide [extracellular space] => M2 Glucuronide [cytosol]
   Genes: 1266067.3.610_58.peg

238. beta-glucuronidase reaction product export Gemfibrozil M2 (Benzyl Alcohol Metabolite)
   Gemfibrozil M2 (Benzyl Alcohol Metabolite) [cytosol] => Gemfibrozil M2 (Benzyl Alcohol Metabolite) [extracellular space]

239. transport of D-Glucuronate M1 Glucuronide
   M1 Glucuronide [extracellular space] => M1 Glucuronide [cytosol]
   Genes: 1266067.3.610_58.peg

240. beta-glucuronidase reaction product export Gemfibrozil M1 (4-Ring Hydroxylated Metabolite)
   Gemfibrozil M1 (4-Ring Hydroxylated Metabolite) [cytosol] => Gemfibrozil M1 (4-Ring Hydroxylated Metabolite) [extracellular space]

241. beta-glucuronidase reaction product export Gemfibrozil
   Gemfibrozil [cytosol] => Gemfibrozil [extracellular space]

242. transport of D-Glucuronate glucuronide-thiomethyl-acetaminophen conjugate
   glucuronide-thiomethyl-acetaminophen conjugate [extracellular space] => glucuronide-thiomethyl-acetaminophen conjugate [cytosol]
   Genes: 1266067.3.610_58.peg

243. H2O Transport via Diffusion
   H2O [extracellular space] <=> H2O [cytosol]

244. Heme transport via ABC system, EC 3.6.3.41
   ATP [cytosol] + H2O [cytosol] + Protoheme [extracellular space] => ADP [cytosol] + H+ [cytosol] + Protoheme [cytosol] + phosphate [cytosol]

245. transport of D-Glucuronate Hesperetin 3 7-Diglucuronide
   Hesperetin 3,7-Diglucuronide [extracellular space] => Hesperetin 3,7-Diglucuronide [cytosol]
   Genes: 1266067.3.610_58.peg

246. transport of D-Glucuronate Hesperetin 3-O-Glucuronide 7-Sulfate
   Hesperetin 3-O-Glucuronide 7-Sulfate [extracellular space] => Hesperetin 3-O-Glucuronide 7-Sulfate [cytosol]
   Genes: 1266067.3.610_58.peg

247. beta-glucuronidase reaction product export Hesperetin 3-O-Sulfate
   Hesperetin 3-O-Sulfate [cytosol] => Hesperetin 3-O-Sulfate [extracellular space]

248. transport of D-Glucuronate Hesperetin 7-O-Glucuronide 3-Sulfate
   Hesperetin 7-O-Glucuronide 3-Sulfate [extracellular space] => Hesperetin 7-O-Glucuronide 3-Sulfate [cytosol]
   Genes: 1266067.3.610_58.peg

249. beta-glucuronidase reaction product export Hesperetin 7-O-Sulfate
   Hesperetin 7-O-Sulfate [cytosol] => Hesperetin 7-O-Sulfate [extracellular space]

250. beta-glucuronidase reaction product export Hesperetin
   Hesperetin [cytosol] => Hesperetin [extracellular space]

251. transport of D-Glucuronate ibuprofen acyl glucuronide
   ibuprofen acyl glucuronide [extracellular space] => ibuprofen acyl glucuronide [cytosol]
   Genes: 1266067.3.610_58.peg

252. beta-glucuronidase reaction product export ibuprofen-S
   ibuprofen-S [cytosol] => ibuprofen-S [extracellular space]

253. L-isoleucine transport via ABC system
   ATP [cytosol] + H2O [cytosol] + L-isoleucine [extracellular space] => ADP [cytosol] + H+ [cytosol] + L-isoleucine [cytosol] + phosphate [cytosol]
   Genes: QZ37_RS06680 or QZ37_RS06690 or QZ37_RS06685 or QZ37_RS06695

254. L-isoleucine reversible transport via proton symport
   H+ [extracellular space] + L-isoleucine [extracellular space] <=> H+ [cytosol] + L-isoleucine [cytosol]
   Genes: QZ37_RS06955

255. transport of D-Glucuronate Indomethacin Glucuronide
   Indomethacin Glucuronide [extracellular space] => Indomethacin Glucuronide [cytosol]
   Genes: 1266067.3.610_58.peg

256. beta-glucuronidase reaction product export Indomethacin
   Indomethacin [cytosol] => Indomethacin [extracellular space]

257. transport of D-Glucuronate Indanyl Glucuronide M1
   Indanyl Glucuronide M1 [extracellular space] => Indanyl Glucuronide M1 [cytosol]
   Genes: 1266067.3.610_58.peg

258. beta-glucuronidase reaction product export Indinavir
   Indinavir [cytosol] => Indinavir [extracellular space]

259. transport of D-Glucuronate Isosorbide 5-Mononitrate 2-Beta-D-Glucuronide
   Isosorbide 5-Mononitrate 2-Beta-D-Glucuronide [extracellular space] => Isosorbide 5-Mononitrate 2-Beta-D-Glucuronide [cytosol]
   Genes: 1266067.3.610_58.peg

260. beta-glucuronidase reaction product export Isosorbide 5-Mononitrate
   Isosorbide 5-Mononitrate [cytosol] => Isosorbide 5-Mononitrate [extracellular space]

261. transport of D-Glucuronate Ketoprofen Glucuronide
   Ketoprofen Glucuronide [extracellular space] => Ketoprofen Glucuronide [cytosol]
   Genes: 1266067.3.610_58.peg

262. beta-glucuronidase reaction product export Ketoprofen (2-(3-Benzoylphenyl)Propionic Acid)
   Ketoprofen (2-(3-Benzoylphenyl)Propionic Acid) [cytosol] => Ketoprofen (2-(3-Benzoylphenyl)Propionic Acid) [extracellular space]

263. L-leucine transport via ABC system
   ATP [cytosol] + H2O [cytosol] + L-leucine [extracellular space] => ADP [cytosol] + H+ [cytosol] + L-leucine [cytosol] + phosphate [cytosol]
   Genes: QZ37_RS06680 or QZ37_RS06690 or QZ37_RS06685 or QZ37_RS06695 or QZ37_RS06700

264. L-leucine reversible transport via proton symport
   H+ [extracellular space] + L-leucine [extracellular space] <=> H+ [cytosol] + L-leucine [cytosol]
   Genes: QZ37_RS06955

265. beta-glucuronidase reaction product export Losartan-E3174/ losartan-M6
   Losartan-E3174/ losartan-M6 [cytosol] => Losartan-E3174/ losartan-M6 [extracellular space]

266. transport of D-Glucuronate Losartan-N1-glucuronide
   Losartan-N1-glucuronide [extracellular space] => Losartan-N1-glucuronide [cytosol]
   Genes: 1266067.3.610_58.peg

267. transport of D-Glucuronate Losartan-M4 (glucuronide derivative)
   Losartan-M4 (glucuronide derivative) [extracellular space] => Losartan-M4 (glucuronide derivative) [cytosol]
   Genes: 1266067.3.610_58.peg

268. transport of D-Glucuronate Losartan-N2-glucuronide / Losartan-M7
   Losartan-N2-glucuronide / Losartan-M7 [extracellular space] => Losartan-N2-glucuronide / Losartan-M7 [cytosol]
   Genes: 1266067.3.610_58.peg

269. beta-glucuronidase reaction product export Losartan
   Losartan [cytosol] => Losartan [extracellular space]

270. L-lysine reversible transport via proton symport
   H+ [extracellular space] + L-lysine [extracellular space] <=> H+ [cytosol] + L-lysine [cytosol]

271. L-Lactate Reversible Transport via Proton Symport
   H+ [extracellular space] + L-lactate [extracellular space] <=> H+ [cytosol] + L-lactate [cytosol]

272. maltohexaose transport via ABC system
   ATP [cytosol] + H2O [cytosol] + Maltohexaose [extracellular space] => ADP [cytosol] + H+ [cytosol] + Maltohexaose [cytosol] + phosphate [cytosol]
   Genes: QZ37_RS06115 or QZ37_RS06120 or QZ37_RS06110

273. Maltotriose transport via ABC system, EC 3.6.3
   ATP [cytosol] + H2O [cytosol] + maltotriose [extracellular space] => ADP [cytosol] + H+ [cytosol] + maltotriose [cytosol] + phosphate [cytosol]
   Genes: QZ37_RS06120 and QZ37_RS06110 and QZ37_RS06115 and unknown gene

274. maltose transport via ABC system, EC 3.6.3.19
   ATP [cytosol] + H2O [cytosol] + Maltose [extracellular space] => ADP [cytosol] + H+ [cytosol] + Maltose [cytosol] + phosphate [cytosol]
   Genes: (QZ37_RS02165 and unknown genes or QZ37_RS08110 or (QZ37_RS06115 and QZ37_RS06110 and QZ37_RS06120)

275. maltose transport via PEP:Pyr PTS
   Maltose [extracellular space] + Phosphoenolpyruvate [cytosol] => Maltose 6-phosphate [cytosol] + Pyruvate [cytosol]
   Genes: QZ37_RS08290 and QZ37_RS08290 and QZ37_RS03630 and unknown gene

276. mannotriose transport via ABC transporter
   ATP [cytosol] + H2O [cytosol] + mannotriose (beta-1,4) [extracellular space] => ADP [cytosol] + H+ [cytosol] + mannotriose (beta-1,4) [cytosol] + phosphate [cytosol]

277. D-mannose transport via PEP:Pyr PTS
   D-Mannose [extracellular space] + Phosphoenolpyruvate [cytosol] => D-Mannose 6-phosphate [cytosol] + Pyruvate [cytosol]
   Genes: (QZ37_RS00600 or QZ37_RS08230) or (QZ37_RS00610 and unknown gene and QZ37_RS00610 and QZ37_RS00605 and QZ37_RS03630)

278. transport of D-Glucuronate Midazolam-glucuronide
   Midazolam-Glucuronide [extracellular space] => Midazolam-Glucuronide [cytosol]
   Genes: 1266067.3.610_58.peg

279. transport of D-Glucuronate Midazolam Glucuronide
   Midazolam Glucuronide [extracellular space] => Midazolam Glucuronide [cytosol]
   Genes: 1266067.3.610_58.peg

280. beta-glucuronidase reaction product export Midazolam
   Midazolam [cytosol] => Midazolam [extracellular space]

281. L-methionyl-L-alanine transport via ABC system
   ATP [cytosol] + H2O [cytosol] + L-methionyl-L-alanine [extracellular space] => ADP [cytosol] + H+ [cytosol] + L-methionyl-L-alanine [cytosol] + phosphate [cytosol]
   Genes: QZ37_RS01600 or (QZ37_RS01590 or QZ37_RS06430) or (QZ37_RS06425 or QZ37_RS01595) or QZ37_RS01580

282. D-methionine transport via ABC system
   ATP [cytosol] + H2O [cytosol] + D-Methionine [extracellular space] => ADP [cytosol] + H+ [cytosol] + D-Methionine [cytosol] + phosphate [cytosol]
   Genes: (QZ37_RS04225 or QZ37_RS03405 or QZ37_RS06980) and unknown gene and (QZ37_RS03400 or QZ37_RS06965)

283. L-methionine S-oxide transport via ABC system
   ATP [cytosol] + H2O [cytosol] + L-Methionine Sulfoxide [extracellular space] => ADP [cytosol] + H+ [cytosol] + L-Methionine Sulfoxide [cytosol] + phosphate [cytosol]
   Genes: (QZ37_RS06965 or QZ37_RS03400) and (QZ37_RS06980 or QZ37_RS04225 or QZ37_RS03405) and unknown gene

284. L-methionine R-oxide transport via ABC system
   ATP [cytosol] + H2O [cytosol] + L-methionine-R-sulfoxide [extracellular space] => ADP [cytosol] + H+ [cytosol] + L-methionine-R-sulfoxide [cytosol] + phosphate [cytosol]
   Genes: (QZ37_RS06980 or QZ37_RS03405 or QZ37_RS04225) and unknown gene and (QZ37_RS03400 or QZ37_RS06965)

285. L-methionine transport via ABC system
   ATP [cytosol] + H2O [cytosol] + L-methionine [extracellular space] => ADP [cytosol] + H+ [cytosol] + L-methionine [cytosol] + phosphate [cytosol]
   Genes: (QZ37_RS03400 or QZ37_RS06965) and (QZ37_RS03405 or QZ37_RS04225 or QZ37_RS06980) and unknown gene

286. transport of D-Glucuronate Misonidazole Glucuronide
   Misonidazole Glucuronide [extracellular space] => Misonidazole Glucuronide [cytosol]
   Genes: 1266067.3.610_58.peg

287. beta-glucuronidase reaction product export Misonidazole
   Misonidazole [cytosol] => Misonidazole [extracellular space]

288. Menaquinone secretion (menaquinone 7)
   Menaquinone 7 [extracellular space] => Menaquinone 7 [cytosol]

289. mannitol transport via PEP:Pyr PTS
   D-Mannitol [extracellular space] + Phosphoenolpyruvate [cytosol] => D-Mannitol 1-phosphate [cytosol] + Pyruvate [cytosol]
   Genes: unknown genes and QZ37_RS03630 and unknown gene

290. manganese transport via ABC system, EC 3.6.3.35
   ATP [cytosol] + H2O [cytosol] + Mn2+ [extracellular space] => ADP [cytosol] + H+ [cytosol] + Mn2+ [cytosol] + phosphate [cytosol]
   Genes: QZ37_RS06495 and QZ37_RS06485 and unknown gene and QZ37_RS06490

291. manganese transport in via proton symport
   H+ [extracellular space] + Mn2+ [extracellular space] => H+ [cytosol] + Mn2+ [cytosol]
   Genes: QZ37_RS03260

292. transport of D-Glucuronate Morphine 3-Glucuronide
   Morphine 3-Glucuronide [extracellular space] => Morphine 3-Glucuronide [cytosol]
   Genes: 1266067.3.610_58.peg

293. transport of D-Glucuronate Morphine 6-Glucuronide
   Morphine 6-Glucuronide [extracellular space] => Morphine 6-Glucuronide [cytosol]
   Genes: 1266067.3.610_58.peg

294. beta-glucuronidase reaction product export Morphine
   Morphine [cytosol] => Morphine [extracellular space]

295. transport of D-Glucuronate Metronidazole Beta-D-Glucuronide
   Metronidazole Beta-D-Glucuronide [extracellular space] => Metronidazole Beta-D-Glucuronide [cytosol]
   Genes: 1266067.3.610_58.peg

296. beta-glucuronidase reaction product export Metronidazole
   Metronidazole [cytosol] => Metronidazole [extracellular space]

297. Nicotinic acid transport by proton symport reversible
   H+ [cytosol] + Nicotinate [cytosol] <=> H+ [extracellular space] + Nicotinate [extracellular space]

298. Sodium Proton Antiporter (H:Na Is 1:1)
   H+ [extracellular space] + Sodium [cytosol] <=> H+ [cytosol] + Sodium [extracellular space]
   Genes: (QZ37_RS04200 or QZ37_RS07920) or (unknown gene and (QZ37_RS04200 or QZ37_RS07920))

299. Transport of Ammonium ion, EC 3.2.1.18
   Ammonium [extracellular space] <=> Ammonium [cytosol]

Subsystem: Transport, extracellular